One subsystem of 1896974.0 (lanl/friendlyNets), a genome-scale metabolic model of Bacteroides sp. 43_108: 22 reactions and 10 genes.
The model file names no subsystems; reactions are grouped by the subsystem or pathway that their identifiers have in BiGG, VMH, KEGG or MetaCyc, so a group may be only a fragment of its pathway.

reaction | equation | compartment | EC | gene rule | PMID
ATP:cob(I)yrinic acid-a,c-diamide Cobeta-adenosyltransferase | Cob(I)yrinate diamide + ATP + H+ → Triphosphate + Adenosyl cobyrinate diamide | cytosol | 2.5.1.17 | OKZ12792.1 | -
adenosylcobyric acid synthase (glutamine-hydrolysing) | 4 H2O + 4 ATP + 4 L-Glutamine + Adenosyl cobyrinate diamide → 4 ADP + 4 Phosphate + 4 L-Glutamate + 4 H+ + Adenosylcobyric acid | cytosol | 6.3.5.10 | OKZ24406.1 | -
L-Glutamate:tRNA(Glu) ligase (AMP-forming) | tRNA-Glu + ATP + L-Glutamate → L-Glutamyl-tRNA-Glu + PPi + AMP + H+ | cytosol | 6.1.1.17, 6.1.1.24 | OKZ25590.1 | -
adenosylcobyric acid:(R)-1-aminopropan-2-yl phosphate ligase | (R)-1-Aminopropan-2-yl phosphate + Adenosylcobyric acid + ATP → Adenosyl cobinamide phosphate + ADP + Phosphate + H+ | cytosol | 6.3.1.10 | OKZ24404.1 | -
Adenosyl cobinamide phosphate guanyltransferase | GTP + Adenosyl cobinamide phosphate → Adenosylcobinamide-GDP + PPi + H+ | cytosol | 2.7.7.62 | OKZ24409.1 | -
Adenosylcobalamin 5'-phosphate synthase | alpha-Ribazole + Adenosylcobinamide-GDP ⇌ Calomide + H+ + GMP | cytosol | 2.7.8.26 | OKZ24407.1 | -
adenosylcobyric acid:(R)-1-aminopropan-2-ol ligase (ADP-forming) | 1-Aminopropan-2-ol + ATP + Adenosylcobyric acid → ADP + Phosphate + H+ + Adenosyl cobinamide | cytosol | 6.3.1.10 | OKZ24404.1 | -
Adenosyl cobinamide kinase | Adenosyl cobinamide + ATP → ADP + H+ + Adenosyl cobinamide phosphate | cytosol | 2.7.1.156 | OKZ24409.1 | -
rxn04413 | GTP + Adenosyl cobinamide → GDP + H+ + Adenosyl cobinamide phosphate | cytosol | 2.7.1.156 | OKZ24409.1 | -
L-threonine-O-3-phosphate carboxy-lyase | L-Threonine phosphate + H+ → CO2 + (R)-1-Aminopropan-2-yl phosphate | cytosol | 4.1.1.81 | OKZ24405.1 | -
ATP:cobinamide Cobeta-adenosyltransferase | Cobinamide + ATP + H+ → Triphosphate + Adenosyl cobinamide | cytosol | 2.5.1.17 | OKZ12792.1 | -
ATP:cob(I)alamin Co-beta-adenosyltransferase | ATP + Cbl → Calomide + Triphosphate | cytosol | 2.5.1.17 | OKZ12792.1 | -
Nicotinate-nucleotide:dimethylbenzimidazole phospho-D-ribosyltransferase | Dimethylbenzimidazole + Nicotinate ribonucleotide ⇌ H+ + Niacin + alpha-Ribazole 5'-phosphate | cytosol | 2.4.2.21 | OKZ24408.1 | -
alpha-ribazole 5-phosphate phosphatase | alpha-Ribazole 5'-phosphate + H2O → alpha-Ribazole + Phosphate | cytosol | 3.1.3.73 | OKZ24173.1 | -
5-aminolevulinate hydro-lyase (adding 5-aminolevulinate and cyclizing; porphobilinogen-forming) | 2 5-Aminolevulinate → 2 H2O + H+ + Porphobilinogen | cytosol | 4.2.1.24 | - | -
porphobilinogen:(4-[2-carboxyethyl]-3-[carboxymethyl]pyrrol-2-yl)methyltransferase (hydrolysing) | 4 Porphobilinogen + H2O → 4 NH3 + Hydroxymethylbilane | cytosol | 2.5.1.61, 4.3.1.8 | - | -
Hydroxymethylbilane hydro-lyase(cyclizing) | Hydroxymethylbilane ⇌ UroporphyrinogenIII + H2O | cytosol | 4.2.1.75 | OKZ21253.1 | -
S-Adenosyl-L-methionine:uroporphyrin-III C-methyltransferase | 2 S-Adenosyl-L-methionine + UroporphyrinogenIII → 2 S-Adenosyl-homocysteine + H+ + Precorrin 2 | cytosol | 2.1.1.107 | - | -
S-Adenosyl-L-methionine:uroporphyrin-III C-methyltransferase | Precorrin 2 + NAD → Sirohydrochlorin + NADH + 2 H+ | cytosol | 1.3.1.76 | - | -
S-Adenosyl-L-methionine:uroporphyrin-III C-methyltransferase | Sirohydrochlorin + Fe2+ → 2 H+ + Siroheme | cytosol | 4.99.1.4 | - | -
7(1)-hydroxychlorophyll-a:NADP+ oxidoreductase | 7(1)-Hydroxychlorophyll a + NADP → Chlorophyll b + NADPH + H+ | cytosol | 1.1.1.294 | - | -
7(1)-hydroxychlorophyll-a:NAD+ oxidoreductase | NAD + 7(1)-Hydroxychlorophyll a → NADH + H+ + Chlorophyll b | cytosol | 1.1.1.294 | - | -

Genes: OKZ24404.1, OKZ21253.1, OKZ12792.1, OKZ25590.1, OKZ24405.1, OKZ24409.1, OKZ24406.1, OKZ24173.1, OKZ24407.1, OKZ24408.1

Subsystem: Porphyrin and chlorophyll metabolism